One subsystem of bin_19 (hariszaf/microbetag), a genome-scale metabolic model of an organism or community that the file does not name: 4 reactions and 5 genes.
The model file names no subsystems; reactions are grouped by the subsystem or pathway that their identifiers have in BiGG, VMH, KEGG or MetaCyc, so a group may be only a fragment of its pathway.

- Dodecanoyl-ACP (n-C12:0ACP) + 2 H+ + Malonyl-[acyl-carrier protein] + NADPH → Acyl carrier protein + CO2 + H2O + NADP+ + Cis-tetradec-7-enoyl-[acyl-carrier protein] (n-C14:1) in the cytosol. Fatty acid biosynthesis (n-C14:1), encoded by bin_19_peg_1652. MetaNetX MNXR99417.
- Acetyl-CoA + 23 H+ + 8 Malonyl CoA + 16 NADPH → 8 CO2 + 9 CoA + 7 H2O + 16 NADP+ + Octadecanoate (n-C18:0) in the cytosol. B-ketoacyl synthetase (octadecanoate) (EC 2.3.1.41), encoded by (bin_19_peg_1649 and bin_19_peg_1652 and bin_19_peg_1653 and bin_19_peg_1654) or (bin_19_peg_1649 and bin_19_peg_1652 and bin_19_peg_1653 and bin_19_peg_3093). MetaNetX MNXR100911.
- Acetyl-CoA + 22 H+ + 8 Malonyl CoA + 15 NADPH → 8 CO2 + 9 CoA + 7 H2O + 15 NADP+ + Octadecenoate (n-C18:1) in the cytosol. B-ketoacyl synthetase (n-C18:1), encoded by (bin_19_peg_1649 and bin_19_peg_1652 and bin_19_peg_1653 and bin_19_peg_1654) or (bin_19_peg_1649 and bin_19_peg_1652 and bin_19_peg_1653 and bin_19_peg_3093). MetaNetX MNXR100915.
- Acetyl-CoA + 19 H+ + 7 Malonyl CoA + 13 NADPH → 7 CO2 + 8 CoA + 6 H2O + Hexadecenoate (n-C16:1) + 13 NADP+ in the cytosol. B-ketoacyl synthetase (n-C16:1), encoded by (bin_19_peg_1649 and bin_19_peg_1652 and bin_19_peg_1653 and bin_19_peg_1654) or (bin_19_peg_1649 and bin_19_peg_1652 and bin_19_peg_1653 and bin_19_peg_3093). MetaNetX MNXR100923.

Genes: bin_19_peg_1652, bin_19_peg_1649, bin_19_peg_1653, bin_19_peg_1654, bin_19_peg_3093

Subsystem: Fatty acid synthesis